SRR22360822_bin.23 (ParkinsonLab/Chicken_microbiome): L-aspartate degradation II (aerobic)
Organism: an organism or community that the file does not name
3 reactions and 1 gene.

1. L-Glutamate:ammonia ligase (ADP-forming), EC 6.3.1.2
   NH3 + ATP + L-Glutamate -> Phosphate + H+ + ADP + L-Glutamine  (cytosol)
   Genes: k141_116384_4193_5383

2. glutamine synthetase, putative, EC 6.3.1.2
   NH3 + ATP + Undecaprenyl-diphospho-N-acetylmuramoyl-(N-acetylglucosamine)-L-alanyl-D-glutamyl-L-lysyl-D-alanyl-D-alanine -> Phosphate + H+ + ADP + Undecaprenyl-diphospho-N-acetylmuramoyl-(N-acetylglucosamine)-L-alanyl-D-glutaminyl-L-lysyl-D-alanyl-D-alanine  (cytosol)
   Genes: k141_116384_4193_5383

3. glutamine synthetase, putative, EC 6.3.1.2
   NH3 + ATP + Undecaprenyl-diphospho-N-acetylmuramoyl--N-acetylglucosamine-L-ala-D-glu-meso-2-6-diaminopimeloyl-D-ala-D-ala -> Phosphate + H+ + ADP + Undecaprenyl-diphospho-N-acetylmuramoyl-(N-acetylglucosamine)-L-alanyl-D-glutaminyl-meso-2,6-diaminopimeloyl-D-alanyl-D-alanine  (cytosol)
   Genes: k141_116384_4193_5383